A KEGG organism pathway
Organism: Bacteroides faecis (Prokaryotes > Bacteria > Bacteroidota > Bacteroides)
Projected from a reference pathway through KEGG orthologs, so not all of it need apply to this organism.
Only part of this genome's gene assignments is listed here. (part 2 of 6)

Reaction sequence 11
(1) GTP <=> Formamidopyrimidine nucleoside triphosphate. Reaction R00428 (folE), as in step 1 of reaction sequence 2.
(2) Formamidopyrimidine nucleoside triphosphate <=> 2,5-Diaminopyrimidine nucleoside triphosphate. Reaction R05046 (folE), as in step 2 of reaction sequence 2.
(3) 2,5-Diaminopyrimidine nucleoside triphosphate <=> 2,5-Diamino-6-(5'-triphosphoryl-3',4'-trihydroxy-2'-oxopentyl)-amino-4-oxopyrimidine. Reaction R05048 (folE), as in step 3 of reaction sequence 2.
(4) 2,5-Diamino-6-(5'-triphosphoryl-3',4'-trihydroxy-2'-oxopentyl)-amino-4-oxopyrimidine <=> 7,8-Dihydroneopterin 3'-triphosphate. Reaction R04639 (folE), as in step 4 of reaction sequence 2.
(5) 7,8-Dihydroneopterin 3'-triphosphate <=> 6-Carboxy-5,6,7,8-tetrahydropterin. 7,8-Dihydroneopterin 3'-triphosphate + H2O <=> 6-Carboxy-5,6,7,8-tetrahydropterin + Acetaldehyde + Triphosphate (R09959, EC 4.1.2.50). Catalysed by 6-pyruvoyltetrahydropterin/6-carboxytetrahydropterin synthase: K6V30_10720.
(6) 6-Carboxy-5,6,7,8-tetrahydropterin <=> 7-Carboxy-7-carbaguanine. 6-Carboxy-5,6,7,8-tetrahydropterin <=> 7-Carboxy-7-carbaguanine + Ammonia (R10002, EC 4.3.99.3). Catalysed by 7-carboxy-7-deazaguanine synthase: K6V30_10725.
(7) 7-Carboxy-7-carbaguanine <=> 7-Cyano-7-carbaguanine. 2 ATP + Ammonia + 7-Carboxy-7-carbaguanine <=> 2 AMP + 2 Diphosphate + 7-Cyano-7-carbaguanine (R09978, EC 6.3.4.20). Catalysed by 7-cyano-7-deazaguanine synthase: queC (K6V30_21365).
(8) 7-Cyano-7-carbaguanine <=> 7-Aminomethyl-7-carbaguanine. 7-Aminomethyl-7-carbaguanine + 2 NADP+ <=> 7-Cyano-7-carbaguanine + 2 NADPH + 2 H+ (R07605, EC 1.7.1.13). Catalysed by 7-cyano-7-deazaguanine reductase: queF (K6V30_21360).

Reaction sequence 12
(1) Oxaloacetate + Acetyl-CoA <=> Citrate. Citrate + CoA <=> Acetyl-CoA + H2O + Oxaloacetate (R00351, EC 2.3.3.1, 2.3.3.5). Catalysed by citrate synthase: K6V30_24745.
(2) Citrate <=> Isocitrate. Citrate <=> cis-Aconitate + H2O (R01325, EC 4.2.1.3). Catalysed by aconitate hydratase: K6V30_24755. Then: Isocitrate <=> cis-Aconitate + H2O (R01900, EC 4.2.1.3). Catalysed by aconitate hydratase: K6V30_24755. Alternatively: Citrate <=> Isocitrate (R01324, EC 4.2.1.3). Catalysed by aconitate hydratase: K6V30_24755.
(3) Isocitrate <=> 2-Oxoglutarate. Isocitrate + NADP+ <=> Oxalosuccinate + NADPH + H+ (R01899, EC 1.1.1.42). Catalysed by isocitrate dehydrogenase: icd (K6V30_24750). Then: Oxalosuccinate <=> 2-Oxoglutarate + CO2 (R00268, EC 1.1.1.42). Catalysed by isocitrate dehydrogenase: icd. Alternatively: Isocitrate + NADP+ <=> 2-Oxoglutarate + CO2 + NADPH + H+ (R00267, EC 1.1.1.42). Catalysed by isocitrate dehydrogenase: icd.

Reaction sequence 13
(1) Chorismate <=> Anthranilate. Chorismate + Ammonia <=> Anthranilate + Pyruvate + H2O (R00985, EC 4.1.3.27). Catalysed by anthranilate synthase component I: K6V30_19115; anthranilate synthase component II: K6V30_19120. Alternatively: Chorismate + L-Glutamine <=> Anthranilate + Pyruvate + L-Glutamate (R00986, EC 4.1.3.27). Catalysed by anthranilate synthase component I: K6V30_19115; anthranilate synthase component II: K6V30_19120.
(2) Anthranilate <=> N-(5-Phospho-D-ribosyl)anthranilate. N-(5-Phospho-D-ribosyl)anthranilate + Diphosphate <=> Anthranilate + 5-Phospho-alpha-D-ribose 1-diphosphate (R01073, EC 2.4.2.18). Catalysed by anthranilate phosphoribosyltransferase: trpD (K6V30_19125).
(3) N-(5-Phospho-D-ribosyl)anthranilate <=> 1-(2-Carboxyphenylamino)-1-deoxy-D-ribulose 5-phosphate (R03509, EC 5.3.1.24). Catalysed by phosphoribosylanthranilate isomerase: K6V30_19135.
(4) 1-(2-Carboxyphenylamino)-1-deoxy-D-ribulose 5-phosphate <=> Indoleglycerol phosphate. 1-(2-Carboxyphenylamino)-1-deoxy-D-ribulose 5-phosphate <=> Indoleglycerol phosphate + CO2 + H2O (R03508, EC 4.1.1.48). Catalysed by indole-3-glycerol phosphate synthase: trpC (K6V30_19130).
(5) Indoleglycerol phosphate <=> L-Tryptophan. L-Serine + Indoleglycerol phosphate <=> L-Tryptophan + D-Glyceraldehyde 3-phosphate + H2O (R02722, EC 4.2.1.20). Catalysed by tryptophan synthase alpha chain: trpA (K6V30_19140); tryptophan synthase beta chain: trpB (K6V30_19110); tryptophan synthase beta chain: K6V30_11745.

Reaction sequence 14 (genes listed for only part of it)
(1) 2-Oxoglutarate + Enzyme N6-(lipoyl)lysine => [Dihydrolipoyllysine-residue succinyltransferase] S-succinyldihydrolipoyllysine. Reaction R00621 then R03316 or R01700.
(2) [Dihydrolipoyllysine-residue succinyltransferase] S-succinyldihydrolipoyllysine => Succinyl-CoA + Enzyme N6-(dihydrolipoyl)lysine. Succinyl-CoA + Enzyme N6-(dihydrolipoyl)lysine <=> CoA + [Dihydrolipoyllysine-residue succinyltransferase] S-succinyldihydrolipoyllysine (R02570, EC 2.3.1.61). Catalysed by 2-oxoglutarate dehydrogenase E2 component (dihydrolipoamide succinyltransferase): K6V30_14510.
(3) Enzyme N6-(dihydrolipoyl)lysine <=> Enzyme N6-(lipoyl)lysine. Enzyme N6-(dihydrolipoyl)lysine + NAD+ <=> Enzyme N6-(lipoyl)lysine + NADH + H+ (R07618, EC 1.8.1.4). Catalysed by dihydrolipoyl dehydrogenase: lpdA (K6V30_04510), lpdA (K6V30_14500).
  Alternative to steps 1-2: 2-Oxoglutarate <=> Succinyl-CoA. 2 Reduced ferredoxin + Succinyl-CoA + CO2 + 2 H+ <=> 2 Oxidized ferredoxin + 2-Oxoglutarate + CoA (R01197, EC 1.2.7.11, 1.2.7.3). Catalysed by 2-oxoglutarate/2-oxoacid ferredoxin oxidoreductase subunit alpha: K6V30_03255, K6V30_14625; 2-oxoglutarate/2-oxoacid ferredoxin oxidoreductase subunit beta: K6V30_03260, K6V30_14615; 2-oxoglutarate ferredoxin oxidoreductase subunit delta: K6V30_14630; 2-oxoglutarate ferredoxin oxidoreductase subunit gamma: K6V30_14610.
(4) Succinyl-CoA <=> Succinate. ATP + Succinate + CoA <=> ADP + Orthophosphate + Succinyl-CoA (R00405, EC 6.2.1.5). Catalysed by succinyl-CoA synthetase alpha subunit: sucD (K6V30_16975); succinyl-CoA synthetase beta subunit: sucC (K6V30_16970).
(5) Succinate <=> Fumarate. Quinone + Succinate <=> Hydroquinone + Fumarate (R02164, EC 1.3.5.1). Catalysed by succinate dehydrogenase flavoprotein subunit: K6V30_04015; succinate dehydrogenase iron-sulfur subunit: K6V30_04020.
(6) Fumarate <=> (S)-Malate. (S)-Malate <=> Fumarate + H2O (R01082, EC 4.2.1.2). Catalysed by fumarate hydratase, class I: K6V30_00970.
(7) (S)-Malate <=> Oxaloacetate. (S)-Malate + NAD+ <=> Oxaloacetate + NADH + H+ (R00342, EC 1.1.1.37). Catalysed by malate dehydrogenase: K6V30_01955, mdh (K6V30_07995).

Reaction sequence 15
(1) IMP <=> Xanthosine 5'-phosphate. IMP + NAD+ + H2O <=> Xanthosine 5'-phosphate + NADH + H+ (R01130, EC 1.1.1.205). Catalysed by IMP dehydrogenase: guaB (K6V30_07670).
(2) Xanthosine 5'-phosphate <=> GMP. ATP + Xanthosine 5'-phosphate + Ammonia <=> AMP + Diphosphate + GMP (R01230, EC 6.3.5.2). Catalysed by GMP synthase (glutamine-hydrolysing): guaA (K6V30_01705), guaA (K6V30_09900). Alternatively: ATP + Xanthosine 5'-phosphate + L-Glutamine + H2O <=> AMP + Diphosphate + GMP + L-Glutamate (R01231, EC 6.3.5.2). Catalysed by GMP synthase (glutamine-hydrolysing): guaA.
(3) GMP <=> GDP. ATP + GMP <=> ADP + GDP (R00332, EC 2.7.4.8). Catalysed by guanylate kinase: gmk (K6V30_24495).
(4) GDP <=> GTP. ATP + GDP <=> ADP + GTP (R00330, EC 2.7.4.6). Catalysed by nucleoside-diphosphate kinase: ndk (K6V30_08070).

Reaction sequence 16
(1) UMP <=> UDP. ATP + UMP <=> ADP + UDP (R00158, EC 2.7.4.22). Catalysed by uridylate kinase: pyrH (K6V30_00825).
(2) UDP <=> UTP. ATP + UDP <=> ADP + UTP (R00156, EC 2.7.4.6). Catalysed by nucleoside-diphosphate kinase: ndk.
(3) UTP <=> CTP. ATP + UTP + Ammonia <=> ADP + Orthophosphate + CTP (R00571, EC 6.3.4.2). Catalysed by CTP synthase: K6V30_18820. Alternatively: ATP + UTP + L-Glutamine + H2O <=> ADP + Orthophosphate + CTP + L-Glutamate (R00573, EC 6.3.4.2). Catalysed by CTP synthase: K6V30_18820.
(4) CTP <=> CDP. ATP + CDP <=> ADP + CTP (R00570, EC 2.7.4.6). Catalysed by nucleoside-diphosphate kinase: ndk.

Reaction sequence 17
(1) L-Aspartate <=> Iminoaspartate. L-Aspartate + Oxygen <=> Iminoaspartate + Hydrogen peroxide (R00481, EC 1.4.3.16). Catalysed by L-aspartate oxidase: nadB (K6V30_04500).
(2) Iminoaspartate <=> Quinolinate. Quinolinate + 2 H2O + Orthophosphate <=> Iminoaspartate + Glycerone phosphate (R04292, EC 2.5.1.72). Catalysed by quinolinate synthase: nadA (K6V30_04440).
(3) Quinolinate <=> Nicotinate D-ribonucleotide. Nicotinate D-ribonucleotide + Diphosphate + CO2 <=> Quinolinate + 5-Phospho-alpha-D-ribose 1-diphosphate (R03348, EC 2.4.2.19). Catalysed by nicotinate-nucleotide pyrophosphorylase (carboxylating): nadC (K6V30_21320).
(4) Nicotinate D-ribonucleotide <=> Deamino-NAD+. ATP + Nicotinate D-ribonucleotide <=> Diphosphate + Deamino-NAD+ (R03005, EC 2.7.7.18). Catalysed by nicotinate-nucleotide adenylyltransferase: K6V30_24505.
(5) Deamino-NAD+ <=> NAD+. ATP + Deamino-NAD+ + L-Glutamine + H2O <=> AMP + Diphosphate + NAD+ + L-Glutamate (R00257, EC 6.3.5.1). Catalysed by NAD+ synthase (glutamine-hydrolysing): K6V30_14080.

Reaction sequence 18
(1) L-Valine <=> 3-Methyl-2-oxobutanoic acid. Reaction R01214 (K6V30_07905), as in step 5 of reaction sequence 4.
(2) 3-Methyl-2-oxobutanoic acid <=> 2-Dehydropantoate. 5,10-Methylenetetrahydrofolate + 3-Methyl-2-oxobutanoic acid + H2O <=> Tetrahydrofolate + 2-Dehydropantoate (R01226, EC 2.1.2.11). Catalysed by 3-methyl-2-oxobutanoate hydroxymethyltransferase: panB (K6V30_15505).
(3) 2-Dehydropantoate <=> (R)-Pantoate. (R)-Pantoate + NADP+ <=> 2-Dehydropantoate + NADPH + H+ (R02472, EC 1.1.1.169). Catalysed by 2-dehydropantoate 2-reductase: K6V30_04280.
(4) New starting compound: L-Aspartate <=> beta-Alanine. L-Aspartate <=> beta-Alanine + CO2 (R00489, EC 4.1.1.11, 4.1.1.15). Catalysed by aspartate 1-decarboxylase: K6V30_10085; glutamate decarboxylase: K6V30_02185.
(5) (R)-Pantoate + beta-Alanine <=> Pantothenate. ATP + (R)-Pantoate + beta-Alanine <=> AMP + Diphosphate + Pantothenate (R02473, EC 6.3.2.1). Catalysed by pantoate--beta-alanine ligase: panC (K6V30_10080).

Reaction sequence 19
(1) Pantothenate <=> D-4'-Phosphopantothenate. ATP + Pantothenate <=> ADP + D-4'-Phosphopantothenate (R03018, EC 2.7.1.33). Catalysed by type III pantothenate kinase: K6V30_10365.
(2) D-4'-Phosphopantothenate <=> (R)-4'-Phosphopantothenoyl-L-cysteine. CTP + D-4'-Phosphopantothenate + L-Cysteine <=> CMP + Diphosphate + (R)-4'-Phosphopantothenoyl-L-cysteine (R04231, EC 6.3.2.5). Catalysed by phosphopantothenoylcysteine decarboxylase / phosphopantothenate---cysteine ligase: coaBC (K6V30_19955).
(3) (R)-4'-Phosphopantothenoyl-L-cysteine <=> Pantetheine 4'-phosphate. (R)-4'-Phosphopantothenoyl-L-cysteine <=> Pantetheine 4'-phosphate + CO2 (R03269, EC 4.1.1.36). Catalysed by phosphopantothenoylcysteine decarboxylase / phosphopantothenate---cysteine ligase: coaBC.
(4) Pantetheine 4'-phosphate <=> Dephospho-CoA. ATP + Pantetheine 4'-phosphate <=> Diphosphate + Dephospho-CoA (R03035, EC 2.7.7.3). Catalysed by pantetheine-phosphate adenylyltransferase: coaD (K6V30_03930).
(5) Dephospho-CoA <=> CoA. ATP + Dephospho-CoA <=> ADP + CoA (R00130, EC 2.7.1.24). Catalysed by dephospho-CoA kinase: coaE (K6V30_11490).

Reaction sequence 20
(1) Pimeloyl-[acyl-carrier protein] <=> 8-Amino-7-oxononanoate. Pimeloyl-[acyl-carrier protein] + L-Alanine <=> 8-Amino-7-oxononanoate + Acyl-carrier protein + CO2 (R10124, EC 2.3.1.47). Catalysed by 8-amino-7-oxononanoate synthase: K6V30_16270, K6V30_20475.
(2) New starting compound: Pimeloyl-CoA <=> 8-Amino-7-oxononanoate. Pimeloyl-CoA + L-Alanine <=> 8-Amino-7-oxononanoate + CoA + CO2 (R03210, EC 2.3.1.47). Catalysed by 8-amino-7-oxononanoate synthase: K6V30_16270, K6V30_20475.
(3) 8-Amino-7-oxononanoate <=> 7,8-Diaminononanoate. S-Adenosyl-L-methionine + 8-Amino-7-oxononanoate <=> S-Adenosyl-4-methylthio-2-oxobutanoate + 7,8-Diaminononanoate (R03231, EC 2.6.1.62). Catalysed by adenosylmethionine---8-amino-7-oxononanoate aminotransferase: bioA (K6V30_20470).
(4) 7,8-Diaminononanoate <=> Dethiobiotin. ATP + 7,8-Diaminononanoate + CO2 <=> ADP + Orthophosphate + Dethiobiotin (R03182, EC 6.3.3.3). Catalysed by dethiobiotin synthetase: bioD (K6V30_20490).
(5) Dethiobiotin <=> Biotin. Dethiobiotin + Sulfur donor + 2 S-Adenosyl-L-methionine + 2 e- + 2 H+ <=> Biotin + 2 L-Methionine + 2 5'-Deoxyadenosine (R01078, EC 2.8.1.6). Catalysed by biotin synthase: hydE (K6V30_22575).

Reaction sequence 21
(1) D-Galacturonate <=> D-Tagaturonate (R01983, EC 5.3.1.12). Catalysed by glucuronate isomerase: uxaC (K6V30_16785).
(2) D-Tagaturonate <=> D-Altronate. D-Altronate + NAD+ <=> D-Tagaturonate + NADH + H+ (R02555, EC 1.1.1.58). Catalysed by tagaturonate reductase: K6V30_16775.
(3) D-Altronate <=> 2-Dehydro-3-deoxy-D-gluconate. D-Altronate <=> 2-Dehydro-3-deoxy-D-gluconate + H2O (R01540, EC 4.2.1.7). Catalysed by altronate hydrolase: K6V30_19345.
(4) 2-Dehydro-3-deoxy-D-gluconate <=> 2-Dehydro-3-deoxy-6-phospho-D-gluconate. ATP + 2-Dehydro-3-deoxy-D-gluconate <=> ADP + 2-Dehydro-3-deoxy-6-phospho-D-gluconate (R01541, EC 2.7.1.45). Catalysed by 2-dehydro-3-deoxygluconokinase: K6V30_19335.
(5) 2-Dehydro-3-deoxy-6-phospho-D-gluconate <=> Pyruvate + D-Glyceraldehyde 3-phosphate. 2-Dehydro-3-deoxy-6-phospho-D-gluconate <=> D-Glyceraldehyde 3-phosphate + Pyruvate (R05605, EC 4.1.2.14). Catalysed by 2-dehydro-3-deoxyphosphogluconate aldolase / (4S)-4-hydroxy-2-oxoglutarate aldolase: K6V30_19330.

Reaction sequence 22
(1) IMP <=> N6-(1,2-Dicarboxyethyl)-AMP. GTP + IMP + L-Aspartate <=> GDP + Orthophosphate + N6-(1,2-Dicarboxyethyl)-AMP (R01135, EC 6.3.4.4). Catalysed by adenylosuccinate synthase: K6V30_22620.
(2) N6-(1,2-Dicarboxyethyl)-AMP <=> AMP. N6-(1,2-Dicarboxyethyl)-AMP <=> Fumarate + AMP (R01083, EC 4.3.2.2). Catalysed by adenylosuccinate lyase: purB (K6V30_07810).
(3) AMP <=> ADP. ATP + AMP <=> 2 ADP (R00127, EC 2.7.4.3). Catalysed by adenylate kinase: K6V30_10470.
(4) ADP <=> ATP. ATP + NDP <=> ADP + Nucleoside triphosphate (R00331, EC 2.7.4.6). Catalysed by nucleoside-diphosphate kinase: ndk.

Reaction sequence 23
(1) D-Ribulose 5-phosphate <=> D-Arabinose 5-phosphate. D-Arabinose 5-phosphate <=> D-Ribulose 5-phosphate (R01530, EC 5.3.1.13). Catalysed by arabinose-5-phosphate isomerase: K6V30_05160.
(2) D-Arabinose 5-phosphate <=> 3-Deoxy-D-manno-octulosonate 8-phosphate. 3-Deoxy-D-manno-octulosonate 8-phosphate + Orthophosphate <=> Phosphoenolpyruvate + D-Arabinose 5-phosphate + H2O (R03254, EC 2.5.1.55). Catalysed by 2-dehydro-3-deoxyphosphooctonate aldolase (KDO 8-P synthase): kdsA (K6V30_10150).
(3) 3-Deoxy-D-manno-octulosonate 8-phosphate <=> 3-Deoxy-D-manno-octulosonate. 3-Deoxy-D-manno-octulosonate 8-phosphate + H2O <=> 3-Deoxy-D-manno-octulosonate + Orthophosphate (R03350, EC 3.1.3.45). Catalysed by 3-deoxy-D-manno-octulosonate 8-phosphate phosphatase (KDO 8-P phosphatase): K6V30_21920.
(4) 3-Deoxy-D-manno-octulosonate <=> CMP-3-deoxy-D-manno-octulosonate. CTP + 3-Deoxy-D-manno-octulosonate <=> Diphosphate + CMP-3-deoxy-D-manno-octulosonate (R03351, EC 2.7.7.38). Catalysed by 3-deoxy-manno-octulosonate cytidylyltransferase (CMP-KDO synthetase): kdsB (K6V30_15740).

Reaction sequence 24
(1) Tetrahydrofolate <=> 5,10-Methylenetetrahydrofolate. 5,10-Methylenetetrahydrofolate + Glycine + H2O <=> Tetrahydrofolate + L-Serine (R00945, EC 2.1.2.1). Catalysed by glycine hydroxymethyltransferase: K6V30_15705.
(2) 5,10-Methylenetetrahydrofolate <=> 5,10-Methenyltetrahydrofolate. 5,10-Methylenetetrahydrofolate + NADP+ <=> 5,10-Methenyltetrahydrofolate + NADPH (R01220, EC 1.5.1.5). Catalysed by methylenetetrahydrofolate dehydrogenase (NADP+) / methenyltetrahydrofolate cyclohydrolase: folD (K6V30_21555).
(3) 5,10-Methenyltetrahydrofolate <=> 10-Formyltetrahydrofolate. 5,10-Methenyltetrahydrofolate + H2O <=> 10-Formyltetrahydrofolate + H+ (R01655, EC 3.5.4.9). Catalysed by methylenetetrahydrofolate dehydrogenase (NADP+) / methenyltetrahydrofolate cyclohydrolase: folD; methenyltetrahydrofolate cyclohydrolase: K6V30_02360.
(4) 10-Formyltetrahydrofolate <=> Tetrahydrofolate. Tetrahydrofolate + Formate + ATP <=> ADP + Orthophosphate + 10-Formyltetrahydrofolate (R00943, EC 6.3.4.3). Catalysed by formate--tetrahydrofolate ligase: K6V30_15695.

Reaction sequence 25 (genes listed for only part of it)
(1) L-Histidine <=> Urocanate. L-Histidine <=> Urocanate + Ammonia (R01168, EC 4.3.1.3). Catalysed by histidine ammonia-lyase: hutH (K6V30_02355).
(2) Urocanate <=> 4-Imidazolone-5-propanoate. 4-Imidazolone-5-propanoate <=> Urocanate + H2O (R02914, EC 4.2.1.49). Catalysed by urocanate hydratase: K6V30_02375.
(3) 4-Imidazolone-5-propanoate <=> N-Formimino-L-glutamate. 4-Imidazolone-5-propanoate + H2O <=> N-Formimino-L-glutamate (R02288, EC 3.5.2.7). Catalysed by imidazolonepropionase: hutI (K6V30_02365).
(4) N-Formimino-L-glutamate <=> N-Formyl-L-glutamate. Reaction R02286.
(5) N-Formyl-L-glutamate <=> L-Glutamate. Reaction R00525.
  Alternative to steps 4-5: N-Formimino-L-glutamate <=> L-Glutamate. 5-Formiminotetrahydrofolate + L-Glutamate <=> Tetrahydrofolate + N-Formimino-L-glutamate (R02287, EC 2.1.2.5). Catalysed by glutamate formiminotransferase / 5-formyltetrahydrofolate cyclo-ligase: ftcD (K6V30_02370).

Reaction sequence 26
(1) Pyruvate <=> (R)-2-Methylmalate. Acetyl-CoA + Pyruvate + H2O <=> (R)-2-Methylmalate + CoA (R07399, EC 2.3.3.21). Catalysed by (R)-citramalate synthase: K6V30_22690.
(2) (R)-2-Methylmalate <=> 2-Methylmaleate. (R)-2-Methylmalate <=> 2-Methylmaleate + H2O (R03896, EC 4.2.1.35). Catalysed by 3-isopropylmalate/(R)-2-methylmalate dehydratase large subunit: leuC (K6V30_22700); 3-isopropylmalate/(R)-2-methylmalate dehydratase small subunit: leuD (K6V30_22695).
(3) 2-Methylmaleate <=> D-erythro-3-Methylmalate. 2-Methylmaleate + H2O <=> D-erythro-3-Methylmalate (R03898, EC 4.2.1.35). Catalysed by 3-isopropylmalate/(R)-2-methylmalate dehydratase large subunit: leuC; 3-isopropylmalate/(R)-2-methylmalate dehydratase small subunit: leuD.
(4) D-erythro-3-Methylmalate <=> 2-Oxobutanoate. 2-Oxobutanoate + CO2 + NADH + H+ <=> D-erythro-3-Methylmalate + NAD+ (R00994, EC 1.1.1.85). Catalysed by 3-isopropylmalate dehydrogenase: leuB (K6V30_22685).

Reaction sequence 27
(1) Glycine + Lipoylprotein <=> [Protein]-S8-aminomethyldihydrolipoyllysine + CO2 (R03425, EC 1.4.4.2). Catalysed by glycine cleavage system P protein (glycine dehydrogenase): gcvP (K6V30_17700).
(2) [Protein]-S8-aminomethyldihydrolipoyllysine + Tetrahydrofolate <=> Dihydrolipoylprotein + 5,10-Methylenetetrahydrofolate + Ammonia (R04125, EC 2.1.2.10). Catalysed by glycine cleavage system T protein (aminomethyltransferase): gcvT (K6V30_11425).
(3) Dihydrolipoylprotein <=> Lipoylprotein. Dihydrolipoylprotein + NAD+ <=> Lipoylprotein + NADH + H+ (R03815, EC 1.8.1.4). Catalysed by dihydrolipoyl dehydrogenase: lpdA.
(4) From the substrate of step 2: Glycine + Tetrahydrofolate <=> Ammonia + 5,10-Methylenetetrahydrofolate. Glycine + Tetrahydrofolate + NAD+ <=> 5,10-Methylenetetrahydrofolate + Ammonia + CO2 + NADH + H+ (R01221, EC 1.4.1.27). Catalysed by glycine cleavage system P protein (glycine dehydrogenase): gcvP; dihydrolipoyl dehydrogenase: lpdA; glycine cleavage system T protein (aminomethyltransferase): gcvT; glycine cleavage system H protein: gcvH (K6V30_01995).

Reaction sequence 28
(1) 3-Methyl-2-oxobutanoic acid + Acetyl-CoA <=> alpha-Isopropylmalate. alpha-Isopropylmalate + CoA <=> Acetyl-CoA + 3-Methyl-2-oxobutanoic acid + H2O (R01213, EC 2.3.3.13). Catalysed by 2-isopropylmalate synthase: K6V30_22705.
(2) alpha-Isopropylmalate => (2R,3S)-3-Isopropylmalate. alpha-Isopropylmalate <=> 2-Isopropylmaleate + H2O (R03968, EC 4.2.1.33). Catalysed by 3-isopropylmalate/(R)-2-methylmalate dehydratase large subunit: leuC; 3-isopropylmalate/(R)-2-methylmalate dehydratase small subunit: leuD. Then: (2R,3S)-3-Isopropylmalate <=> 2-Isopropylmaleate + H2O (R04001, EC 4.2.1.33). Catalysed by 3-isopropylmalate/(R)-2-methylmalate dehydratase large subunit: leuC; 3-isopropylmalate/(R)-2-methylmalate dehydratase small subunit: leuD.
(3) (2R,3S)-3-Isopropylmalate <=> 4-Methyl-2-oxopentanoate. (2R,3S)-3-Isopropylmalate + NAD+ <=> (2S)-2-Isopropyl-3-oxosuccinate + NADH + H+ (R04426, EC 1.1.1.85). Catalysed by 3-isopropylmalate dehydrogenase: leuB. Then: 4-Methyl-2-oxopentanoate + CO2 <=> (2S)-2-Isopropyl-3-oxosuccinate (R01652). Non-enzymatic.

Reaction sequence 29 (genes listed for only part of it)
(1) Pyruvate + Thiamin diphosphate => 2-(alpha-Hydroxyethyl)thiamine diphosphate. Pyruvate + Thiamin diphosphate <=> 2-(alpha-Hydroxyethyl)thiamine diphosphate + CO2 (R00014, EC 2.2.1.6). Catalysed by acetolactate synthase I/II/III large subunit: ilvB; acetolactate synthase I/III small subunit: ilvN.
(2) 2-(alpha-Hydroxyethyl)thiamine diphosphate + Enzyme N6-(lipoyl)lysine => [Dihydrolipoyllysine-residue acetyltransferase] S-acetyldihydrolipoyllysine + Thiamin diphosphate. Reaction R03270.
(3) [Dihydrolipoyllysine-residue acetyltransferase] S-acetyldihydrolipoyllysine => Acetyl-CoA + Enzyme N6-(dihydrolipoyl)lysine. Reaction R02569.
  Alternative to steps 1-3: Pyruvate <=> Acetyl-CoA. Pyruvate + CoA + NAD+ <=> Acetyl-CoA + CO2 + NADH + H+ (R00209, EC 1.2.1.104). Catalysed by dihydrolipoyl dehydrogenase: lpdA. Alternatively: 2 Reduced ferredoxin + Acetyl-CoA + CO2 + 2 H+ <=> 2 Oxidized ferredoxin + Pyruvate + CoA (R01196, EC 1.2.7.1, 1.2.7.11). Catalysed by 2-oxoglutarate/2-oxoacid ferredoxin oxidoreductase subunit alpha: K6V30_03255, K6V30_14625; 2-oxoglutarate/2-oxoacid ferredoxin oxidoreductase subunit beta: K6V30_03260, K6V30_14615; pyruvate-ferredoxin/flavodoxin oxidoreductase: nifJ (K6V30_22275). Alternatively: Pyruvate + CoA + Oxidized flavodoxin <=> Acetyl-CoA + CO2 + Reduced flavodoxin (R10866, EC 1.2.8.1). Catalysed by pyruvate-ferredoxin/flavodoxin oxidoreductase: nifJ.
(4) Enzyme N6-(dihydrolipoyl)lysine <=> Enzyme N6-(lipoyl)lysine. Reaction R07618 (lpdA), as in step 3 of reaction sequence 14.

Reaction sequence 30
(1) D-Glucose 1-phosphate <=> dTDP-glucose. dTTP + D-Glucose 1-phosphate <=> Diphosphate + dTDP-glucose (R02328, EC 2.7.7.24). Catalysed by glucose-1-phosphate thymidylyltransferase: rfbA (K6V30_18335), rfbA (K6V30_24525).
(2) dTDP-glucose <=> dTDP-4-oxo-6-deoxy-D-glucose. dTDP-glucose <=> dTDP-4-oxo-6-deoxy-D-glucose + H2O (R06513, EC 4.2.1.46). Catalysed by dTDP-glucose 4,6-dehydratase: rfbB (K6V30_24520).
(3) dTDP-4-oxo-6-deoxy-D-glucose <=> dTDP-4-dehydro-beta-L-rhamnose (R06514, EC 5.1.3.13). Catalysed by dTDP-4-dehydrorhamnose 3,5-epimerase: rfbC (K6V30_14895), rfbC (K6V30_16760).
(4) dTDP-4-dehydro-beta-L-rhamnose <=> dTDP-L-rhamnose. dTDP-L-rhamnose + NADP+ <=> dTDP-4-dehydro-beta-L-rhamnose + NADPH + H+ (R02777, EC 1.1.1.133). Catalysed by dTDP-4-dehydrorhamnose reductase: K6V30_15640, rfbD (K6V30_22180).

Reaction sequence 31
(1) Octanoyl-[acp] <=> [Lipoyl-carrier protein E2]-N6-octanoyl-L-lysine. Octanoyl-[acp] + Lipoyl-carrier protein E2 <=> [Lipoyl-carrier protein E2]-N6-octanoyl-L-lysine + Acyl-carrier protein (R12427, EC 2.3.1.181). Catalysed by lipoyl(octanoyl) transferase: lipB (K6V30_17640).
(2) [Lipoyl-carrier protein E2]-N6-octanoyl-L-lysine <=> Enzyme N6-(dihydrolipoyl)lysine. [Lipoyl-carrier protein E2]-N6-octanoyl-L-lysine + [Fe-S] cluster scaffold protein carrying a [4Fe-4S]2+ cluster + 2 S-Adenosyl-L-methionine + 2 Reduced [2Fe-2S] ferredoxin + 8 H+ <=> Enzyme N6-(dihydrolipoyl)lysine + [Fe-S] cluster scaffold protein + 2 Hydrogen sulfide + 4 Fe2+ + 2 L-Methionine + 2 5'-Deoxyadenosine + 2 Oxidized [2Fe-2S] ferredoxin (R12423, EC 2.8.1.8). Catalysed by lipoyl synthase: lipA (K6V30_09520).
(3) From the substrate of step 1: Octanoyl-[acp] <=> [Glycine cleavage system H]-N6-octanoyl-L-lysine. Octanoyl-[acp] + Glycine cleavage system H <=> [Glycine cleavage system H]-N6-octanoyl-L-lysine + Acyl-carrier protein (R12428, EC 2.3.1.181). Catalysed by lipoyl(octanoyl) transferase: lipB.
(4) [Glycine cleavage system H]-N6-octanoyl-L-lysine <=> Dihydrolipoylprotein. [Glycine cleavage system H]-N6-octanoyl-L-lysine + [Fe-S] cluster scaffold protein carrying a [4Fe-4S]2+ cluster + 2 S-Adenosyl-L-methionine + 2 Reduced [2Fe-2S] ferredoxin + 8 H+ <=> Dihydrolipoylprotein + [Fe-S] cluster scaffold protein + 2 Hydrogen sulfide + 4 Fe2+ + 2 L-Methionine + 2 5'-Deoxyadenosine + 2 Oxidized [2Fe-2S] ferredoxin (R12424, EC 2.8.1.8). Catalysed by lipoyl synthase: lipA.

Reaction sequence 32
(1) UDP-N-acetyl-alpha-D-glucosamine <=> UDP-2-acetamido-2,6-dideoxy-beta-L-arabino-hexos-4-ulose. UDP-N-acetyl-alpha-D-glucosamine <=> UDP-2-acetamido-2,6-dideoxy-beta-L-arabino-hexos-4-ulose + H2O (R09697, EC 4.2.1.115). Catalysed by UDP-N-acetylglucosamine 4,6-dehydratase: K6V30_14840, K6V30_24445.
(2) UDP-2-acetamido-2,6-dideoxy-beta-L-arabino-hexos-4-ulose <=> UDP-2-acetamido-2,6-dideoxy-beta-L-lyxo-4-hexulose (R12553, EC 1.1.1.367). Catalysed by UDP-2-acetamido-2,6-beta-L-arabino-hexul-4-ose reductase: K6V30_14845, K6V30_24440.
(3) UDP-2-acetamido-2,6-dideoxy-beta-L-lyxo-4-hexulose <=> UDP-2-acetamido-2,6-dideoxy-beta-L-talose. UDP-2-acetamido-2,6-dideoxy-beta-L-lyxo-4-hexulose + NADPH + H+ <=> UDP-2-acetamido-2,6-dideoxy-beta-L-talose + NADP+ (R12552, EC 1.1.1.367). Catalysed by UDP-2-acetamido-2,6-beta-L-arabino-hexul-4-ose reductase: K6V30_14845, K6V30_24440.
(4) UDP-2-acetamido-2,6-dideoxy-beta-L-talose <=> UDP-N-acetyl-beta-L-fucosamine (R10676, EC 5.1.3.28). Catalysed by UDP-N-acetyl-L-fucosamine synthase: K6V30_14850, K6V30_24435.

Reaction sequence 33
(1) 3-Phospho-D-glycerate <=> 3-Phosphonooxypyruvate. 3-Phospho-D-glycerate + NAD+ <=> 3-Phosphonooxypyruvate + NADH + H+ (R01513, EC 1.1.1.95). Catalysed by D-3-phosphoglycerate dehydrogenase / 2-oxoglutarate reductase: K6V30_17725.
(2) 3-Phosphonooxypyruvate <=> O-Phospho-L-serine. O-Phospho-L-serine + 2-Oxoglutarate <=> 3-Phosphonooxypyruvate + L-Glutamate (R04173, EC 2.6.1.52). Catalysed by phosphoserine aminotransferase: serC (K6V30_17730).
(3) O-Phospho-L-serine <=> L-Serine. O-Phospho-L-serine + H2O <=> L-Serine + Orthophosphate (R00582, EC 3.1.3.3). Catalysed by phosphoserine phosphatase: serB (K6V30_16740).

Reaction sequence 34
(1) L-Glutamate <=> L-Glutamyl 5-phosphate. ATP + L-Glutamate <=> ADP + L-Glutamyl 5-phosphate (R00239, EC 2.7.2.11). Catalysed by glutamate 5-kinase: proB (K6V30_06970).
(2) L-Glutamyl 5-phosphate <=> L-Glutamate 5-semialdehyde. L-Glutamate 5-semialdehyde + Orthophosphate + NADP+ <=> L-Glutamyl 5-phosphate + NADPH + H+ (R03313, EC 1.2.1.41). Catalysed by glutamate-5-semialdehyde dehydrogenase: K6V30_06965.
(3) L-Glutamate 5-semialdehyde <=> (S)-1-Pyrroline-5-carboxylate. L-Glutamate 5-semialdehyde <=> (S)-1-Pyrroline-5-carboxylate + H2O (R03314). Non-enzymatic.
(4) (S)-1-Pyrroline-5-carboxylate <=> L-Proline. L-Proline + NADP+ <=> (S)-1-Pyrroline-5-carboxylate + NADPH + H+ (R01251, EC 1.5.1.2). Catalysed by pyrroline-5-carboxylate reductase: proC (K6V30_07275).

Reaction sequence 35
(1) Phosphatidate <=> CDP-diacylglycerol. CTP + Phosphatidate <=> Diphosphate + CDP-diacylglycerol (R01799, EC 2.7.7.41). Catalysed by phosphatidate cytidylyltransferase: K6V30_08580.
(2) CDP-diacylglycerol <=> Phosphatidylserine. CDP-diacylglycerol + L-Serine <=> CMP + Phosphatidylserine (R01800, EC 2.7.8.8). Catalysed by CDP-diacylglycerol---serine O-phosphatidyltransferase: pssA (K6V30_00775).
(3) Phosphatidylserine <=> Phosphatidylethanolamine. Phosphatidylserine <=> Phosphatidylethanolamine + CO2 (R02055, EC 4.1.1.65). Catalysed by phosphatidylserine decarboxylase: K6V30_00770.

Reaction sequence 36
(1) D-Mannose <=> D-Mannose 6-phosphate. ATP + D-Mannose <=> ADP + D-Mannose 6-phosphate (R01326, EC 2.7.1.1). Catalysed by hexokinase: K6V30_01785.
(2) D-Mannose 6-phosphate <=> D-Mannose 1-phosphate (R01818, EC 5.4.2.8). Catalysed by phosphomannomutase: glmM (K6V30_08190).
(3) D-Mannose 1-phosphate <=> GDP-mannose. GTP + D-Mannose 1-phosphate <=> Diphosphate + GDP-mannose (R00885, EC 2.7.7.13). Catalysed by mannose-1-phosphate guanylyltransferase: K6V30_02860, K6V30_18990.

Reaction sequence 37
(1) L-Serine <=> O-Acetyl-L-serine. L-Serine + Acetyl-CoA <=> O-Acetyl-L-serine + CoA (R00586, EC 2.3.1.30). Catalysed by serine O-acetyltransferase: K6V30_04920, K6V30_18735.
(2) O-Acetyl-L-serine + Hydrogen sulfide <=> L-Cysteine. O-Acetyl-L-serine + Hydrogen sulfide <=> L-Cysteine + Acetate (R00897, EC 2.5.1.47). Catalysed by cysteine synthase: cysK (K6V30_04170), cysK (K6V30_22660).

Reaction sequence 38
(1) Acetyl-CoA <=> Acetyl phosphate. Acetyl-CoA + Orthophosphate <=> CoA + Acetyl phosphate (R00230, EC 2.3.1.8). Catalysed by phosphate acetyltransferase: pta (K6V30_06845).
(2) Acetyl phosphate <=> Acetate. ATP + Acetate <=> ADP + Acetyl phosphate (R00315, EC 2.7.2.1). Catalysed by acetate kinase: K6V30_06850.

Reaction sequence 39
(1) (S)-Malate <=> Pyruvate + CO2. (S)-Malate + NADP+ <=> Pyruvate + CO2 + NADPH + H+ (R00216, EC 1.1.1.40). Catalysed by malate dehydrogenase (oxaloacetate-decarboxylating)(NADP+): K6V30_23965.
(2) Pyruvate <=> Phosphoenolpyruvate. ATP + Pyruvate + Orthophosphate <=> AMP + Phosphoenolpyruvate + Diphosphate (R00206, EC 2.7.9.1). Catalysed by pyruvate, orthophosphate dikinase: ppdK (K6V30_15175).

Reaction sequence 40
(1) GDP-mannose <=> GDP-4-dehydro-6-deoxy-D-mannose. GDP-mannose <=> GDP-4-dehydro-6-deoxy-D-mannose + H2O (R00888, EC 4.2.1.47). Catalysed by GDPmannose 4,6-dehydratase: gmd (K6V30_18080).
(2) GDP-4-dehydro-6-deoxy-D-mannose <=> GDP-L-fucose. GDP-L-fucose + NADP+ <=> GDP-4-dehydro-6-deoxy-D-mannose + NADPH + H+ (R05692, EC 1.1.1.271). Catalysed by GDP-L-fucose synthase: K6V30_18085.

Reaction sequence 41
(1) UDP-glucose <=> UDP-glucuronate. UDP-glucose + H2O + 2 NAD+ <=> UDP-glucuronate + 2 NADH + 2 H+ (R00286, EC 1.1.1.22). Catalysed by UDPglucose 6-dehydrogenase: K6V30_14830, K6V30_16755, K6V30_18775, K6V30_24455.
(2) UDP-glucuronate <=> UDP-D-galacturonate (R01385, EC 5.1.3.6). Catalysed by UDP-glucuronate 4-epimerase: K6V30_14835, K6V30_24450.

Reaction sequence 42
(1) UDP-N-acetyl-alpha-D-glucosamine <=> UDP-N-acetyl-D-mannosamine (R00420, EC 5.1.3.14). Catalysed by UDP-N-acetylglucosamine 2-epimerase (non-hydrolysing): wecB (K6V30_03640), wecB (K6V30_17975), wecB (K6V30_19910).
(2) UDP-N-acetyl-D-mannosamine <=> UDP-N-acetyl-D-mannosaminouronate. UDP-N-acetyl-D-mannosamine + 2 NAD+ + H2O <=> UDP-N-acetyl-D-mannosaminouronate + 2 NADH + 2 H+ (R03317, EC 1.1.1.336). Catalysed by UDP-N-acetyl-D-mannosaminuronic acid dehydrogenase: wecC (K6V30_03645).

Reaction sequence 43
(1) L-Fucose <=> L-Fucose 1-phosphate. ATP + L-Fucose <=> ADP + L-Fucose 1-phosphate (R03161, EC 2.7.1.52). Catalysed by fucokinase / fucose-1-phosphate guanylyltransferase: fkp (K6V30_25045).

This pathway is Metabolic pathways - Bacteroides faecis.
KEGG pathway bfe01100
